Cardiolipin Biosynthesis CL(22:5(7Z,10Z,13Z,16Z,19Z)/20:2(11Z,14Z)/18:1(9Z)/22:5(7Z,10Z,13Z,16Z,19Z)) (SMP0330663)

Organism: Mus musculus
Category: Metabolite Pathway / Metabolic

Description:
Cardiolipin (CL) is an important component of the inner mitochondrial membrane where it constitutes about 20% of the total lipid composition. It is essential for the optimal function of numerous enzymes that are involved in mitochondrial energy metabolism (Wikipedia). Cardiolipin biosynthesis occurs mainly in the mitochondria, but there also exists an alternative synthesis route for CDP-diacylglycerol that takes place in the endoplasmic reticulum. This second route may supplement this pathway. All membrane-localized enzymes are coloured dark green in the image. First, dihydroxyacetone phosphate (or glycerone phosphate) from glycolysis is used by the cytosolic enzyme glycerol-3-phosphate dehydrogenase [NAD(+)] to synthesize sn-glycerol 3-phosphate. Second, the mitochondrial outer membrane enzyme glycerol-3-phosphate acyltransferase esterifies an acyl-group to the sn-1 position of sn-glycerol 3-phosphate to form 1-acyl-sn-glycerol 3-phosphate (lysophosphatidic acid or LPA). Third, the enzyme 1-acyl-sn-glycerol-3-phosphate acyltransferase converts LPA into phosphatidic acid (PA or 1,2-diacyl-sn-glycerol 3-phosphate) by esterifying an acyl-group to the sn-2 position of the glycerol backbone. PA is then transferred to the inner mitochondrial membrane to continue cardiolipin synthesis. Fourth, magnesium-dependent phosphatidate cytidylyltransferase catalyzes the conversion of PA into CDP-diacylglycerol. Fifth, CDP-diacylglycerol--glycerol-3-phosphate 3-phosphatidyltransferase synthesizes phosphatidylglycerophosphate (PGP). Sixth, phosphatidylglycerophosphatase and protein-tyrosine phosphatase dephosphorylates PGP to form phosphatidylglycerol (PG). Last, cardiolipin synthase catalyzes the synthesis of cardiolipin by transferring a phosphatidyl group from a second CDP-diacylglycerol to PG. It requires a divalent metal cation cofactor.

References:
PMID 3027100, PMID 3755721, PMID 3015943, PMID 1721057, PMID 16682971, PMID 16141072